KBase model GCF_000013405.1, a genome-scale metabolic model of Syntrophus aciditrophicus SB: subsystems with one or two reactions
The model file names no subsystems; reactions are grouped by the subsystem or pathway that their identifiers have in BiGG, VMH, KEGG or MetaCyc, so a group may be only a fragment of its pathway.

Biosynthesis of siderophore group nonribosomal peptides
- H2O + Isochorismate -> Pyruvate + 2,3-Dihydroxy-2,3-dihydrobenzoate in the cytosol. Isochorismate pyruvate-hydrolase (EC 3.3.2.1), encoded by SYN_RS01020.

Benzoate degradation
- NADP + (S)-3-Hydroxybutyryl-CoA <-> NADPH + H+ + Acetoacetyl-CoA in the cytosol. (S)-3-Hydroxybutanoyl-CoA:NADP+ oxidoreductase (EC 1.1.1.157), encoded by SYN_RS09145.

superpathway of (Kdo)2-lipid A biosynthesis
- D-Arabinose5-phosphate <-> D-Ribulose5-phosphate in the cytosol. D-arabinose-5-phosphate aldose-ketose-isomerase (EC 5.3.1.13), encoded by SYN_RS09600.

Cysteine Metabolism
- H2S2O3 + O-Acetyl-L-serine + trdrd -> Acetate + H+ + Sulfite + L-Cysteine + trdox in the cytosol. O3-acetyl-L-serine:thiosulfate 2-amino-2-carboxyethyltransferase (reducing, L-cysteine-forming) (EC 2.5.1.47, 2.5.1.49), encoded by SYN_RS11770 and SYN_RS09475 and SYN_RS01375.

Transport, Vacuolar
- H2O [cytosol] -> H2O [extracellular space]. H2Ot5, no gene assigned.
- L-Lysine [cytosol] + H+ [extracellular space] <-> L-Lysine [extracellular space] + H+ [cytosol]. L-lysine transport out via proton antiport reversible, encoded by SYN_RS00505.

Inositol phosphate metabolism
- H2O + Inositol 1-phosphate -> Phosphate + L-Inositol in the cytosol. 1D-myo-Inositol 1-phosphate phosphohydrolase (EC 3.1.3.25), encoded by SYN_RS10740.
- H2O + Inositol 4-phosphate -> Phosphate + L-Inositol in the cytosol. 1D-myo-Inositol 4-phosphate phosphohydrolase (EC 3.1.3.25), encoded by SYN_RS10740.

Purine and Pyrimidine Biosynthesis
- S-Dihydroorotate + Menaquinone 8 -> Orotate + Menaquinol 8 in the cytosol. dihydroorotic acid (menaquinone-8) (EC 1.3.3.1), encoded by SYN_RS06260 and SYN_RS06250.

Naphthalene degradation
- Succinyl-CoA + Naphthyl-2-methyl-succinic acid <-> Succinate + Naphthyl-2-methyl-succinyl-CoA in the cytosol. rxn04713 (EC 2.8.3.-), encoded by SYN_RS02125.

poly(ribitol phosphate) wall teichoic acid biosynthesis I (B. subtilis)
- UDP-N-acetyl-D-mannosamine + Undecaprenyl diphospho N-acetyl-glucosamine <-> UDP + N-Acetyl-beta-D-mannosaminyl-1,4-N-acetyl-D- glucosaminyldiphosphoundecaprenol in the cytosol. UDP-N-acetyl-D-mannosamine:N-acetyl-beta-D-glucosaminyldiphosphoundecaprenol beta-1,4-N-acetylmannosaminyltransferase (EC 2.4.1.187), encoded by SYN_RS02055.

Teichoic acid biosynthesis
- Isopentenyldiphosphate + all-trans-Hexaprenyl diphosphate -> PPi + H+ + all-trans-Heptaprenyl diphosphate in the cytosol. trans-hexaprenyltranstransferase (EC 2.5.1.-, 2.5.1.30), encoded by SYN_RS01255.

Carbon fixation in photosynthetic organisms
- Sedoheptulose 1,7-bisphosphate <-> Glycerone-phosphate + D-Erythrose4-phosphate in the cytosol. Sedoheptulose 1,7-bisphosphate D-glyceraldehyde-3-phosphate-lyase (EC 4.1.2.-, 4.1.2.13), encoded by SYN_RS03620.
- D-fructose-6-phosphate + Glyceraldehyde3-phosphate <-> D-Xylulose5-phosphate + D-Erythrose4-phosphate in the cytosol. D-Fructose 6-phosphate:D-glyceraldehyde-3-phosphate glycolaldehyde transferase (EC 2.2.1.1), encoded by SYN_RS01230.

Peptidoglycan Metabolism
- ATP + NH3 + Undecaprenyl-diphospho-N-acetylmuramoyl-(N-acetylglucosamine)-L-alanyl-D-glutamyl-L-lysyl-D-alanyl-D-alanine -> ADP + Phosphate + H+ + Undecaprenyl-diphospho-N-acetylmuramoyl-(N-acetylglucosamine)-L-alanyl-D-glutaminyl-L-lysyl-D-alanyl-D-alanine in the cytosol. Undecaprenyl-diphospho-N-acetylmuramoyl-(N-acetylglucosamine)- (EC 6.3.1.2), encoded by SYN_RS14330.

Aminobenzoate degradation
- H2O + Benzamide -> NH3 + Benzoate in the cytosol. Acylamide aminohydrolase (EC 3.5.1.4), encoded by SYN_RS09640.

Galactose metabolism
- ATP + D-Tagatose 6-phosphate <-> ADP + H+ + D-Tagatose 1,6-biphosphate in the cytosol. ATP:D-tagatose-6-phosphate 1-phosphotransferase (EC 2.7.1.11, 2.7.1.144, 2.7.1.56), encoded by SYN_RS07740.
- UDP-glucose <-> UDP-galactose in the cytosol. UDPglucose 4-epimerase (EC 5.1.3.2), encoded by SYN_RS01930 and SYN_RS01980 and SYN_RS01905 and SYN_RS12400 and SYN_RS12445 and SYN_RS12370.

superoxide radicals degradation
- 2 H+ + 2 O2- -> O2 + H2O2 in the cytosol. Superoxide:superoxide oxidoreductase (EC 1.15.1.1), encoded by SYN_RS05935.

Tyrosine metabolism
- NADH + O2 + H+ + 3-Hydroxyphenylacetate -> H2O + NAD + Homoprotocatechuate in the cytosol. 3-Hydroxyphenylacetate,NADH:oxygen oxidoreductase (3-hydroxylating) (EC 1.14.13.3, 1.14.14.9), encoded by SYN_RS03435.
- NADH + O2 + H+ + 4-Hydroxyphenylacetate -> H2O + NAD + Homoprotocatechuate in the cytosol. 4-hydroxyphenylacetate,NADH:oxygen oxidoreductase (3-hydroxylating) (EC 1.14.13.3, 1.14.14.9), encoded by SYN_RS03435.

Nitrogen metabolism
- H+ + H2CO3 <-> H2O + CO2 in the cytosol. carbonate hydro-lyase (carbon-dioxide-forming) (EC 4.2.1.1), encoded by SYN_RS09225.
- 2 H2O + NH3 + 6 Cytochrome c3+ <-> 8 H+ + Nitrite + 6 Cytochrome c2+ in the cytosol. ammonia:ferricytochrome-c oxidoreductase (EC 1.7.2.2), encoded by SYN_RS13310.

Taurine and hypotaurine metabolism
- Phosphate + Acetyl-CoA <-> CoA + Acetylphosphate in the cytosol. acetyl-CoA:phosphate acetyltransferase (EC 2.3.1.8), encoded by SYN_RS11575 and SYN_RS09860.

Oxidoreduction of electron transfer metabolites
- NADH [cytosol] + 4.5 H+ [cytosol] + Ubiquinone-8 [cytosol] <-> NAD [cytosol] + 3.5 H+ [extracellular space] + Ubiquinol-8 [cytosol]. NADH dehydrogenase (ubiquinone-8 & 3.5 protons) (EC 1.6.5.3), encoded by SYN_RS13430 and SYN_RS13435 and SYN_RS05100 and SYN_RS13425 and SYN_RS00680 and SYN_RS14250 and SYN_RS14240.

rubber biosynthesis
- Isopentenyldiphosphate + Farnesyldiphosphate -> PPi + H+ + trans,trans,cis-Geranylgeranyl diphosphate in the cytosol. Farnesyl diphosphate:Isopentenyl diphosphate farnesyl cistransferase (EC 2.5.1.-), encoded by SYN_RS07570.

Tryptophan metabolism
- H2O + L-Tryptophan -> NH3 + Pyruvate + indol in the cytosol. L-tryptophan indole-lyase (deaminating; pyruvate-forming) (EC 4.1.99.1), encoded by SYN_RS04535.
- H2O + Indole-3-acetamide -> NH3 + Indoleacetate in the cytosol. Indole-3-acetamide amidohydrolase (EC 3.5.1.4), encoded by SYN_RS09640.

Glutathione metabolism
- H2O + Cys-Gly <-> Glycine + L-Cysteine in the cytosol. L-cysteinylglycine dipeptidase (EC 3.4.11.1, 3.4.11.2, 3.4.11.23), encoded by SYN_RS01570 or SYN_RS06865 or SYN_RS12580.
- L-Glutamate + Cys-Gly -> H2O + GSH in the cytosol. glutathione gamma-glutamylaminopeptidase (EC 2.3.2.2, 3.4.19.13), no gene assigned.

ATP biosynthesis
- ADP [cytosol] + Phosphate [cytosol] + 4 H+ [extracellular space] <-> H2O [cytosol] + ATP [cytosol] + 3 H+ [cytosol]. F(1)-ATPase (EC 3.6.3.14, 7.1.2.2), encoded by SYN_RS03010 and SYN_RS15580 and SYN_RS15585 and SYN_RS14650 and SYN_RS11190 and SYN_RS03005 and SYN_RS03015 and SYN_RS02995 and SYN_RS03000 and SYN_RS14620.

adenosylcobalamin biosynthesis II (aerobic)
- S-Adenosyl-L-methionine + UroporphyrinogenIII <-> S-Adenosyl-homocysteine + H+ + Precorrin 1 in the cytosol. S-adenosyl-L-methionine:uroporphyrinogen-III C-methyltransferase (EC 2.1.1.107), encoded by SYN_RS02745.
- S-Adenosyl-L-methionine + Precorrin 1 <-> S-Adenosyl-homocysteine + Precorrin 2 in the cytosol. S-adenosyl-L-methionine:precorrin-1 C-methyltransferase (EC 2.1.1.107), encoded by SYN_RS02745.

D-Alanine metabolism
- L-Alanine <-> D-Alanine in the cytosol. alanine racemase (EC 5.1.1.1), encoded by SYN_RS15120.
- ATP + 2 D-Alanine -> ADP + Phosphate + H+ + Ala-Ala in the cytosol. D-AlanineD-Alanine ligase (ADP-forming) (EC 6.3.2.4), no gene assigned.

aerobic respiration I (cytochrome c)
- NADH + H+ + Ubiquinone-8 -> NAD + Ubiquinol-8 in the cytosol. dihydronicotinamide adenine dinucleotide-coenzyme Q reductase (EC 1.6.5.2, 1.6.5.3, 1.6.5.9), encoded by SYN_RS01205.

ophiobolin F biosynthesis
- Isopentenyldiphosphate + Geranylgeranyl diphosphate -> PPi + H+ + pendp in the cytosol. geranylgeranyl-diphosphate:isopentenyl-diphosphate transtransferase (EC 2.5.1.81), encoded by SYN_RS01255.

enterobacterial common antigen biosynthesis
- UDP-N-acetylglucosamine + Undecaprenylphosphate <-> UMP + Undecaprenyl diphospho N-acetyl-glucosamine in the cytosol. UDP-N-acetyl-D-glucosamine:undecaprenyl-phosphate N-acetyl-D-glucosamine phosphotransferase (EC 2.7.8.33), encoded by SYN_RS02065 and SYN_RS12365.

Quinone Biosynthesis
- Isopentenyldiphosphate + pendp -> PPi + H+ + all-trans-Hexaprenyl diphosphate in the cytosol. PPTT (EC 2.5.1.-, 2.5.1.33), encoded by SYN_RS01255.

Selenocompound metabolism
- H2O + ATP + Selenide <-> Phosphate + AMP + 2 H+ + Selenophosphate in the cytosol. ATP:selenide, water phosphotransferase (EC 2.7.9.3), encoded by SYN_RS05015 and SYN_RS05020.

Transport, extracellular
- Phosphate [extracellular space] + 3 Na+ [extracellular space] <-> Phosphate [cytosol] + 3 Na+ [cytosol]. phosphate transport in/out via three Na+ symporter (EC 2.A.58.-.-), encoded by SYN_RS09585.
- Ca2+ [extracellular space] + H+ [cytosol] -> Ca2+ [cytosol] + H+ [extracellular space]. calcium transport in/out via proton antiporter (EC 2.A.19.-.-), no gene assigned.

long-chain fatty acid activation
- ATP + CoA + ocdca -> PPi + AMP + H+ + strcoa in the cytosol. acyl-coenzyme A ligase (EC 6.2.1.3), encoded by SYN_RS01840 and SYN_RS12500 and SYN_RS14290 and SYN_RS12485.
- ATP + CoA + Myristic acid -> PPi + AMP + H+ + Myristoyl-CoA in the cytosol. acyl-coenzyme A ligase (EC 6.2.1.3), encoded by SYN_RS01840 and SYN_RS12500 and SYN_RS14290 and SYN_RS12485.

Valine, leucine, and isoleucine metabolism
- NAD + 3-Hydroxyisobutyrate <-> NADH + H+ + 3-Oxo-2-methylpropanoate in the cytosol. 3-Hydroxy-2-methylpropanoate:NAD+ oxidoreductase (EC 1.1.1.31), encoded by SYN_RS09145.
- NAD + 2-Isopropylmalate -> NADH + CO2 + 4MOP in the cytosol. 3-isopropylmalate dehydrogenase, no gene assigned.

Central Metabolism
- CO2 + H+ + Succinyl-CoA + Reducedferredoxin <-> CoA + 2-Oxoglutarate + Oxidizedferredoxin in the cytosol. 2-oxoglutarate synthase (rev) (EC 1.2.7.3), encoded by (SYN_RS15095 and SYN_RS11450) or SYN_RS11460 or (SYN_RS11455 and SYN_RS04105) or SYN_RS11445.

Glycerolipid metabolism
- NAD + Glycerol <-> NADH + H+ + D-Glyceraldehyde in the cytosol. Glycerol:NAD+ oxidoreductase (EC 1.1.1.-, 1.1.1.1, 1.1.1.21), encoded by SYN_RS14210 and SYN_RS01775 and SYN_RS00210.
- H2O + NAD + D-Glyceraldehyde -> NADH + 2 H+ + Glycerate in the cytosol. D-Glyceraldehyde:NAD+ oxidoreductase (EC 1.2.1.3), encoded by SYN_RS06710.

Channel-type facilitator
- H+ [extracellular space] + K+ [cytosol] <-> H+ [cytosol] + K+ [extracellular space]. potassium transport out via proton antiport (EC 2.A.37.-.-), encoded by (SYN_RS08825 and SYN_RS13305) or (SYN_RS13300 and SYN_RS08830 and SYN_RS11600).

Styrene degradation
- H2O + Acrylamide -> NH3 + Acrylate in the cytosol. AMID5 (EC 3.5.1.4), encoded by SYN_RS09640.

trehalose biosynthesis I
- UDP-glucose + D-glucose-6-phosphate <-> UDP + Trehalose 6-phosphate in the cytosol. UDPglucose:D-glucose-6-phosphate 1-alpha-D-glucosyltransferase (EC 2.4.1.15), encoded by SYN_RS13250 and SYN_RS14890.

Nucleotide Metabolism
- AMP + Triphosphate <-> ADP + PPi in the cytosol. adenylate kinase (Inorganic triphosphate), encoded by SYN_RS07450 and SYN_RS07000.

arsenic detoxification (mammals)
- Arsenite [cytosol] <-> Arsenite [extracellular space]. arsenite transporter via uniport, encoded by SYN_RS11390.

superpathway of histidine, purine, and pyrimidine biosynthesis
- S-Dihydroorotate + Ubiquinone-8 -> Orotate + Ubiquinol-8 in the cytosol. (S)-dihydroorotate:quinone oxidoreductase (EC 1.3.3.1, 1.3.5.2), encoded by SYN_RS06260 and SYN_RS06250.

Transport, Outer Membrane Porin
- K+ [extracellular space] <-> K+ [cytosol]. Potassium uptake (EC 1.A.1.-.-), encoded by SYN_RS13245.

sedoheptulose bisphosphate bypass
- ATP + Sedoheptulose7-phosphate <-> ADP + H+ + Sedoheptulose 1,7-bisphosphate in the cytosol. ATP:Sedoheptulose 7-phosphate 1-phosphotransferase (EC 2.7.1.11), encoded by SYN_RS07740.

Fatty acid activation
- ATP + CoA + octadecenoate -> PPi + AMP + Octadecenoyl-CoA in the cytosol. fatty-acid--CoA ligase (octadecenoate), encoded by SYN_RS01840 and SYN_RS12500 and SYN_RS14290 and SYN_RS12485.

L-leucine degradation I
- NAD + CoA + 4MOP -> NADH + CO2 + Isovaleryl-CoA in the cytosol. 4-methyl-2-oxopentanoate:NAD+ oxidoreductase (CoA-mehtylpropanoylating) (EC 1.2.1.25), no gene assigned.

Lipids
- 12 NADPH + Acetyl-CoA + 17 H+ + 6 Malonyl-CoA -> 5 H2O + 12 NADP + 7 CoA + 6 CO2 + Myristic acid in the cytosol. b-ketoacyl synthetase (n-C14:0), no gene assigned.

Lipid A-core biosynthesis (E. coli K-12)
- 3 H+ + kdo2-lipid a + ADP-L-glycero-D-manno-heptose -> ADP + heptosyl-kdo2-lipidA in the cytosol. heptosyltransferase I (LPS core synthesis) (EC 2.4.-.-), no gene assigned.
- ADP-L-glycero-D-manno-heptose + heptosyl-kdo2-lipidA -> ADP + heptosyl-heptosyl-kdo2-lipidA in the cytosol. heptosyltransferase II (LPS core synthesis) (EC 2.-.-.-), no gene assigned.

Threonine and Lysine Metabolism
- NADPH + NH3 + 2 H+ + tetrahydrodipicolinate -> NADP + meso-2,6-Diaminopimelate in the cytosol. diaminopimelate dehydrogenase, no gene assigned.

Fatty acid synthesis
- 13 NADPH + Acetyl-CoA + 19 H+ + 7 Malonyl-CoA -> 6 H2O + 13 NADP + 8 CoA + 7 CO2 + hexadecenoate in the cytosol. b-ketoacyl synthetase (n-C16:1), no gene assigned.
- 16 NADPH + 15 H+ + Acetoacetyl-ACP + 7 Malonyl-acyl-carrierprotein- -> 8 H2O + 16 NADP + 7 CO2 + 7 ACP + Octadecanoyl-ACP in the cytosol. Fatty acid biosynthesis (n-C18:0), no gene assigned.

Toluene degradation
- H2O + NADP + p-Hydroxybenzaldehyde -> NADPH + 2 H+ + 4-Hydroxybenzoate in the cytosol. 4-Hydroxybenzaldehyde:NADP+ oxidoreductase (EC 1.2.1.7), no gene assigned.

Vitamins and Cofactor Biosynthesis
- UDP + H+ + 4-Amino-5-phosphomethyl-2-methylpyrimidine -> UTP + Toxopyrimidine in the cytosol. hydroxymethylpyrimidine kinase (UTP), no gene assigned.

L-lysine biosynthesis I
- Pyruvate + L-Aspartate4-semialdehyde -> 2 H2O + H+ + Dihydrodipicolinate in the cytosol. L-Aspartate-4-semialdehyde hydro-lyase (adding pyruvate and cyclizing) (EC 4.2.1.52), no gene assigned.

L-valine degradation I
- NAD + CoA + 3-Methyl-2-oxobutanoate -> NADH + CO2 + Isobutyryl-CoA in the cytosol. 3-methyl-2-oxobutanoate:NAD+ oxidoreductase (CoA-mehtylpropanoylating) (EC 1.2.1.25), no gene assigned.

Citric Acid Cycle
- Fumarate + 2-Demethylmenaquinol 8 -> Succinate + 2-Demethylmenaquinone 8 in the cytosol. fumarate reductase (EC 1.3.99.1), no gene assigned.

Fatty Acid Metabolism
- 7 H2O + ATP + 7 NAD + 8 CoA + 6 FAD + hexadecenoate -> 7 NADH + PPi + AMP + 8 Acetyl-CoA + 2 H+ + 6 FADH2 in the cytosol. Fatty acid oxidation (n-C16:1), no gene assigned.